One subsystem of target_model_Cluster03_t1pks_t3pks_nrps (kaist-sbml/gem), a genome-scale metabolic model of an organism or community that the file does not name: 5 reactions and 4 genes.

- D-Xylulose 5-phosphate <-> L-ribulose 5-phosphate(2-) in the cytoplasm. L-ribulose-5-phosphate 4-epimerase, encoded by SVEN_RS33335.
- L-ribulose 5-phosphate(2-) + H+ + ADP <-> L-ribulose + ATP in the cytoplasm. ATP:L-ribulose 5-phosphotransferase, encoded by SVEN_RS33325.
- L-ribulose <-> L-Arabinose in the cytoplasm. L-Arabinose aldose-ketose-isomerase, encoded by SVEN_RS33330.
- 2,5-Dioxopentanoate + Nicotinamide adenine dinucleotide phosphate + H2O <-> 2 H+ + Nicotinamide adenine dinucleotide phosphate - reduced + 2-Oxoglutarate in the cytoplasm. 2,5-dioxopentanoate:NADP+ 5-oxidoreductase, encoded by SVEN_RS17835.
- ADP + H+ + D-Ribulose 5-phosphate <-> ATP + D-ribulose in the cytoplasm. ATP:D-ribulose 5-phosphotransferase, encoded by SVEN_RS33325.

Subsystem: Pentose and glucuronate interconversions